4-hydroxyacetophenone degradation in an organism or community that the file does not name
Subsystem of Onthocola_B_stercoravium_corn_gapFilled_adapted (ParkinsonLab/Chicken_microbiome), a genome-scale metabolic model of an organism or community that the file does not name. It holds 4 reactions and 1 gene.

1. 4-Hydroxymuconic-semialdehyde:NAD+ oxidoreductase, EC 1.2.1.61
   H2O + NAD + 4-Hydroxymuconic semialdehyde → 2 H+ + NADH + Maleylacetate  (cytosol)
   Genes: k141_208_279_1709

2. 3-oxoadipate:NAD+ oxidoreductase, EC 1.3.1.32
   H+ + NADH + Maleylacetate → NAD + 3-Oxoadipate  (cytosol)
   Genes: k141_208_279_1709

3. 3-oxoadipate:NADP+ oxidoreductase, EC 1.3.1.32
   H+ + NADPH + Maleylacetate → NADP + 3-Oxoadipate  (cytosol)
   Genes: k141_208_279_1709

4. maleylacetate reductase, EC 1.3.1.32
   H+ + NADH + 5-Methylmaleylacetate → NAD + 2-Methyl-3-oxoadipate  (cytosol)
   Genes: k141_208_279_1709